Nucleotide interconversion in Acinetobacter baumannii OIFC098
Subsystem of AGORA2 Acinetobacter baumannii OIFC098, a genome-scale metabolic model of Acinetobacter baumannii OIFC098, version 2.01. It holds 56 reactions and 32 genes.

1. Adenylate Kinase, EC 2.7.4.3
   AMP + ATP ⇌ 2 ADP  (cytosol)
   Genes: 903902.3.1431_17.peg

2. adenylate kinase (Inorganic triphosphate), EC 2.7.4.3
   AMP + triphosphate(5-) ⇌ ADP + Diphosphate  (cytosol)
   Genes: ACIN5098_RS11660

3. Adentylate Kinase (GTP), EC 2.7.4.10, 2.7.4.4
   AMP + GTP ⇌ ADP + GDP  (cytosol)
   Genes: 903902.3.1431_17.peg

4. Adenylate Cyclase, EC 4.6.1.1
   ATP → 3,5-cyclic AMP(1-) + Diphosphate  (cytosol)
   Genes: (ACIN5098_RS16355 or ACIN5098_RS12410) or (ACIN5098_RS12410 or ACIN5098_RS16355)

5. ADPribose Diphosphatase, EC 3.6.1.13
   ADPribose + H2O → AMP + 2 H+ + alpha-D-Ribose 5-phosphate  (cytosol)
   Genes: ACIN5098_RS17705 or ACIN5098_RS21720

6. Adenylosuccinate Synthase, EC 6.3.4.4
   L-aspartate + GTP + IMP → N6-(1,2-Dicarboxyethyl)-AMP + GDP + 2 H+ + phosphate  (cytosol)
   Genes: 903902.3.324.peg

7. Ap4A hydrolase, EC 3.6.1.41
   P(1),P(4)-bis(5-adenosyl) tetraphosphate(4-) + H2O → 2 ADP + 2 H+  (cytosol)
   Genes: ACIN5098_RS08945

8. 3, 5-Bisphosphate Nucleotidase, EC 3.1.3.7, 3.1.3.97
   H2O + adenosine 3,5-bismonophosphate(4-) → AMP + phosphate  (cytosol)
   Genes: ACIN5098_RS09040

9. Cytidylate Kinase (CMP), EC 2.7.4.14, 2.7.4.25
   ATP + CMP ⇌ ADP + CDP  (cytosol)
   Genes: ACIN5098_RS09155

10. adenylate kinase (CTP)
   AMP + CTP ⇌ ADP + CDP  (cytosol)
   Genes: 903902.3.1431_17.peg

11. Nucleoside-Diphosphate Kinase (ATP:CDP), EC 2.7.4.6
   ATP + CDP ⇌ ADP + CTP  (cytosol)
   Genes: ACIN5098_RS13490

12. dCTP deaminase, EC 3.5.4.13
   CTP + H2O + H+ → Ammonium + UTP  (cytosol)
   Genes: ACIN5098_RS10915

13. CTP Synthase (NH3), EC 6.3.4.2
   ATP + Ammonium + UTP → ADP + CTP + 2 H+ + phosphate  (cytosol)
   Genes: ACIN5098_RS18985

14. Nucleoside-Diphosphate Kinase (ATP:UDP), EC 2.7.4.6
   ATP + UDP ⇌ ADP + UTP  (cytosol)
   Genes: 903902.3.1814_16.peg

15. Uridine triphosphate:AMP phosphotransferase, EC 2.7.4.10
   AMP + UTP ⇌ ADP + UDP  (cytosol)
   Genes: 903902.3.1431_17.peg

16. Ribonucleoside-Diphosphate Reductase (CDP), EC 1.17.4.1
   CDP + Reduced thioredoxin → dCDP + H2O + Oxidized thioredoxin  (cytosol)
   Genes: ACIN5098_RS10715 or ACIN5098_RS10725

17. adenylate kinase (dCTP)
   AMP + dCTP ⇌ ADP + dCDP  (cytosol)
   Genes: 903902.3.1431_17.peg

18. Cytidylate Kinase (dCMP), EC 2.7.4.13, 2.7.4.14, 2.7.4.25
   ATP + dCMP ⇌ ADP + dCDP  (cytosol)
   Genes: ACIN5098_RS09155

19. Nucleoside-Diphosphate Kinase (ATP:dCDP), EC 2.7.4.6
   ATP + dCDP ⇌ ADP + dCTP  (cytosol)
   Genes: ACIN5098_RS13490

20. dCTP deaminase, EC 3.5.4.13
   dCTP + H2O + H+ → dUTP + Ammonium  (cytosol)
   Genes: ACIN5098_RS10915

21. adenylate kinase (dUTP)
   AMP + dUTP ⇌ ADP + dUDP  (cytosol)
   Genes: 903902.3.1431_17.peg

22. Nucleoside-Diphosphate Kinase (ATP:dUDP), EC 2.7.4.6
   ATP + dUDP ⇌ ADP + dUTP  (cytosol)
   Genes: ACIN5098_RS13490

23. Deoxyguanylate Kinase (dGMP:ATP), EC 2.7.4.12, 2.7.4.13, 2.7.4.8
   ATP + dGMP ⇌ ADP + dGDP  (cytosol)
   Genes: ACIN5098_RS06460

24. adenylate kinase (dGTP)
   AMP + dGTP ⇌ ADP + dGDP  (cytosol)
   Genes: 903902.3.1431_17.peg

25. Nucleoside-Diphosphate Kinase (ATP:dGDP), EC 2.7.4.6
   ATP + dGDP ⇌ ADP + dGTP  (cytosol)
   Genes: ACIN5098_RS13490

26. Deoxyuridine Phosphorylase, EC 2.4.2.1, 2.4.2.2, 2.4.2.3, 2.4.2.4
   Deoxyuridine + phosphate ⇌ 2-Deoxy-D-ribose 1-phosphate + uracil  (cytosol)
   Genes: ACIN5098_RS08645

27. hypoxanthine dehydrogenase, EC 1.17.1.4
   H2O + Hypoxanthine + NAD+ → H+ + NADH + Xanthine  (cytosol)
   Genes: ACIN5098_RS16975 or ACIN5098_RS16970 or ACIN5098_RS16970

28. Purine-Nucleoside Phosphorylase (Xanthosine), EC 2.4.2.-, 2.4.2.1
   phosphate + xanthosine ⇌ alpha-D-Ribose 1-phosphate + Xanthine  (cytosol)
   Genes: ACIN5098_RS08645

29. Purine-Nucleoside Phosphorylase (Adenosine), EC 2.4.2.1
   Adenosine + phosphate ⇌ Adenine + alpha-D-Ribose 1-phosphate  (cytosol)
   Genes: ACIN5098_RS08645

30. IMP Dehydrogenase, EC 1.1.1.205
   H2O + IMP + NAD+ → H+ + NADH + Xanthosine 5-phosphate  (cytosol)
   Genes: 903902.3.1175_19.peg

31. GMP Synthase, EC 6.3.5.2
   ATP + L-glutamine + H2O + Xanthosine 5-phosphate → AMP + L-glutamate + GMP + 2 H+ + Diphosphate  (cytosol)
   Genes: 903902.3.531_17.peg

32. Guanylate Kinase (GMP:ATP), EC 2.7.4.8
   ATP + GMP ⇌ ADP + GDP  (cytosol)
   Genes: ACIN5098_RS06460

33. guanylate kinase (GMPdATP), EC 2.7.4.8
   dATP + GMP ⇌ dADP + GDP  (cytosol)
   Genes: ACIN5098_RS06460

34. adenylate kinase (dATP)
   AMP + dATP ⇌ ADP + dADP  (cytosol)
   Genes: 903902.3.1431_17.peg

35. Nucleoside-Diphosphate Kinase (ATP:dADP), EC 2.7.4.6
   ATP + dADP ⇌ ADP + dATP  (cytosol)
   Genes: ACIN5098_RS13490

36. ATP:AMP Phosphotransferase Ec:2.7.4.11
   ATP + dAMP(2-) ⇌ ADP + dADP  (cytosol)
   Genes: ACIN5098_RS11660

37. 5-Nucleotidase (GMP), EC 3.1.3.5
   GMP + H2O → Guanosine + phosphate  (cytosol)
   Genes: ACIN5098_RS14805

38. 5-Nucleotidase (XMP), EC 3.1.3.5
   H2O + Xanthosine 5-phosphate → phosphate + xanthosine  (cytosol)
   Genes: ACIN5098_RS14805

39. Nucleoside-Diphosphate Kinase (ATP:GDP), EC 2.7.4.6
   ATP + GDP ⇌ ADP + GTP  (cytosol)
   Genes: ACIN5098_RS13490

40. 5-Nucleotidase (dAMP), EC 3.1.3.5, 3.1.3.89
   dAMP(2-) + H2O → 2-deoxyadenosine + phosphate  (cytosol)
   Genes: ACIN5098_RS14805

41. Deoxyadenosine Deaminase, EC 3.5.4.4
   2-deoxyadenosine + H2O + H+ → Deoxyinosine + Ammonium  (cytosol)
   Genes: ACIN5098_RS10605 or ACIN5098_RS05925

42. 5-Nucleotidase (AMP), EC 3.1.3.5
   AMP + H2O → Adenosine + phosphate  (cytosol)
   Genes: ACIN5098_RS14805

43. 5-Nucleotidase (dGMP), EC 3.1.3.5, 3.1.3.89
   dGMP + H2O → Deoxyguanosine + phosphate  (cytosol)
   Genes: ACIN5098_RS14805

44. guanosine-3,5-bis(diphosphate) 3-diphosphatase, EC 3.1.7.2
   H2O + Guanosine 3,5-bis(diphosphate) → GDP + Diphosphate  (cytosol)
   Genes: ACIN5098_RS13850 or ACIN5098_RS06470

45. Ribonucleoside-Diphosphate Reductase (ADP), EC 1.17.4.1
   ADP + Reduced thioredoxin → dADP + H2O + Oxidized thioredoxin  (cytosol)
   Genes: ACIN5098_RS10715 or ACIN5098_RS10725

46. Ribonucleoside-Diphosphate Reductase (GDP), EC 1.17.4.1
   GDP + Reduced thioredoxin → dGDP + H2O + Oxidized thioredoxin  (cytosol)
   Genes: ACIN5098_RS10715 or ACIN5098_RS10725

47. Ribonucleoside-Diphosphate Reductase (UDP), EC 1.17.4.1
   Reduced thioredoxin + UDP → dUDP + H2O + Oxidized thioredoxin  (cytosol)
   Genes: ACIN5098_RS10715 or ACIN5098_RS10725

48. Sulfate Adenylyltransferase, EC 2.7.7.4
   ATP + H+ + sulfate → 5-adenylyl sulfate(2-) + Diphosphate  (cytosol)
   Genes: 903902.3.1453_9.peg or 903902.3.1454_10.peg

49. Adenylyl-Sulfate Kinase, EC 2.7.1.25
   5-adenylyl sulfate(2-) + ATP → ADP + H+ + Phosphoadenosine phosphosulfate  (cytosol)
   Genes: 903902.3.1453_9.peg

50. Thymidylate Synthase, EC 2.1.1.45
   dUMP + 5,10-Methylenetetrahydrofolate → 7,8-Dihydrofolate + dTMP  (cytosol)
   Genes: 903902.3.1775_20.peg

51. DTMP Kinase, EC 2.7.4.12, 2.7.4.13, 2.7.4.9
   ATP + dTMP → ADP + dTDP  (cytosol)
   Genes: ACIN5098_RS16055 or ACIN5098_RS09875

52. adenylate kinase (dTTP)
   AMP + dTTP ⇌ ADP + dTDP  (cytosol)
   Genes: 903902.3.1431_17.peg

53. Nucleoside-Diphosphate Kinase (ATP:dTDP), EC 2.7.4.6
   ATP + dTDP ⇌ ADP + dTTP  (cytosol)
   Genes: ACIN5098_RS13490

54. UMP Kinase, EC 2.7.4.14, 2.7.4.22, 2.7.4.4
   ATP + UMP ⇌ ADP + UDP  (cytosol)

55. ITPcytidine 5-phosphotransferase, EC 2.7.4.14
   Cytidine + ITP(3-) → CMP + H+ + IDP(3-)  (cytosol)
   Genes: ACIN5098_RS09155

56. Nucleoside-Diphosphate Kinase (ATP:IDP), EC 2.7.4.6
   ATP + IDP(3-) ⇌ ADP + ITP(3-)  (cytosol)
   Genes: ACIN5098_RS13490